Biosynthesis of siderophore group nonribosomal peptides in Geobacillus sp. (strain C56-T3)
Subsystem of Path2Models BMID000000141123, a genome-scale metabolic model of Geobacillus sp. (strain C56-T3). It holds 1 reaction and 2 genes.
The model assigns no subsystems; reactions are grouped by the KEGG pathway of their KEGG reaction, so a group may be only a fragment of its pathway. Arrows are two-way because the pipeline did not curate directions.

- chorismate(2-) <-> isochorismate(2-) in the intracellular. chorismate hydroxymutase (EC 5.4.4.2, 5.4.99.6), encoded by GC56T3_0611 or MetaCyc_GI2V_680_MONOMER.